NAD metabolism in Escherichia coli KTE130
Subsystem of AGORA2 Escherichia coli KTE130, a genome-scale metabolic model of Escherichia coli KTE130, version 2.01. It holds 20 reactions and 27 genes.

- L-aspartate + H2O + O2 => Hydrogen peroxide + Ammonium + Oxaloacetate in the cytosol. L-aspartate oxidase (EC 1.4.3.16), encoded by A1YG_RS07460 or WP_001094491.1.
- L-aspartate + Fumarate => H+ + Iminoaspartate + Succinate in the cytosol. L-aspartate oxidase (EC 1.4.3.16), no gene assigned.
- Dihydroxyacetone phosphate + Iminoaspartate => 2 H2O + phosphate + quinolinate(2-) in the cytosol. quinolinate synthase (EC 4.1.99.-), encoded by 1182715.3.1317.peg.
- 2 H+ + 5-Phospho-alpha-D-ribose 1-diphosphate + quinolinate(2-) => CO2 + Nicotinate D-ribonucleotide + Diphosphate in the cytosol. Nicotinate-Nucleotide Diphosphorylase (Carboxylating) (EC 2.4.2.19), encoded by 1182715.3.593.peg.
- ATP + H+ + Nicotinate D-ribonucleotide => Deamino-NAD+ + Diphosphate in the cytosol. Nicotinate-Nucleotide Adenylyltransferase (EC 2.7.7.1, 2.7.7.18), encoded by 1182715.3.1218_4.peg.
- ATP + Deamino-NAD+ + Ammonium => AMP + H+ + NAD+ + Diphosphate in the cytosol. NAD synthase (nh3) (EC 6.3.1.5, 6.3.5.1), encoded by 1182715.3.2446.peg.
- ATP + Deamino-NAD+ + L-glutamine + H2O => AMP + L-glutamate + H+ + NAD+ + Diphosphate in the cytosol. NAD Synthase (Glutamine-Hydrolysing) (EC 6.3.5.1), encoded by WP_000970102.1.
- 5,6-Dimethylbenzimidazole + Nicotinate D-ribonucleotide => N1-(5-Phospho-alpha-D-ribosyl)-5,6-dimethylbenzimidazole + H+ + Nicotinate in the cytosol. Nicotinate-nucleotide dimethylbenzimidazole phosphoribosyltransferase (EC 2.4.2.21), encoded by A1YG_RS10660 or WP_001193786.1.
- H+ + Nicotinate + 5-Phospho-alpha-D-ribose 1-diphosphate => Nicotinate D-ribonucleotide + Diphosphate in the cytosol. NAPRTase (EC 2.4.2.11), encoded by A1YG_RS16510 or WP_001307697.1.
- H2O + Nicotinate D-ribonucleotide => Nicotinate D-ribonucleoside + phosphate in the cytosol. Nicotinate D-Ribonucleotide Phosphohydrolase (EC 3.1.3.-, 3.1.3.5), encoded by A1YG_RS18890.
- H+ + Nicotinate + alpha-D-Ribose 1-phosphate <=> Nicotinate D-ribonucleoside + phosphate in the cytosol. nucleotide phosphatase (EC 2.4.2.1), encoded by A1YG_RS22130 or (WP_000224877.1 or WP_000084573.1).
- L-aspartate + O2 => Hydrogen peroxide + H+ + Iminoaspartate in the cytosol. L-aspartate oxidase (EC 1.4.3.16), encoded by 1182715.3.3503.peg.
- ATP + NAD+ => ADP + H+ + NADP+ in the cytosol. NAD Kinase (EC 2.7.1.23), encoded by A1YG_RS07270.
- dTTP + NAD+ => dTDP + H+ + NADP+ in the cytosol. NAD kinase (dTTP) (EC 2.7.1.23), encoded by A1YG_RS07270.
- H2O + NADP+ => NAD+ + phosphate in the cytosol. NADP phosphatase (EC 3.1.3.-, 3.1.3.1, 3.1.3.2), encoded by WP_001336489.1.
- ATP + H+ + NMN => NAD+ + Diphosphate in the cytosol. nicotinamide-nucleotide adenylyltransferase (EC 2.7.7.1, 2.7.7.18), encoded by A1YG_RS22100 or A1YG_RS18250.
- ADP + H+ + NMN => ATP + N-Ribosylnicotinamide in the cytosol. NMN phosphatase (EC 3.1.3.2), encoded by A1YG_RS22100 or A1YG_RS21930.
- phosphate + N-Ribosylnicotinamide <=> H+ + Nicotinamide + alpha-D-Ribose 1-phosphate in the cytosol. Purine-Nucleoside Phosphorylase (EC 2.4.2.-, 2.4.2.1), encoded by A1YG_RS22130 or (WP_000084573.1 or WP_000224877.1).
- H2O + Nicotinamide => Nicotinate + Ammonium in the cytosol. nicotinamidase (EC 3.5.1.19), encoded by A1YG_RS12355.
- NAD+ + NADPH <=> NADH + NADP+ in the cytosol. NAD(P) transhydrogenase (B-specific) (EC 1.6.1.1), encoded by (A1YG_RS00225 or WP_001120810.1) or A1YG_RS13175 or (A1YG_RS13180 or WP_000014036.1).